filtered-Reactions.tbl (DriesClose/Validation-PaRMMoSaHN): streptorubin B biosynthesis
Organism: an organism or community that the file does not name
34 reactions and 4 genes.

1. Butyryl-[acyl-carrier protein]:malonyl-CoA C-acyltransferase(decarboxylating, oxoacyl- and enoyl-reducing) (rxn05322_c0), EC 1.3.1.9
   H+ + NADH + But-2-enoyl-[acyl-carrier protein] -> NAD + Butyryl-ACP  (cytosol)
   Genes: BPNJPA_01115 or BPNJPA_01120
   KEGG R04429; MetaNetX MNXR108883

2. butyryl-[acyl-carrier protein]:malonyl-[acyl-carrier-protein] C-acyltransferase (decarboxylating) (rxn05346_c0), EC 2.3.1.179, 2.3.1.41
   H+ + Butyryl-ACP + Malonyl-acyl-carrierprotein- -> CO2 + 3-Oxohexanoyl-[acp] + ACP  (cytosol)
   Genes: BPNJPA_01105 or BPNJPA_01115 or BPNJPA_01130
   KEGG R04952; MetaNetX MNXR109245

3. acetyl-CoA:[acyl-carrier-protein] S-acetyltransferase (rxn05349_c0), EC 2.3.1.180
   Acetyl-CoA + ACP <-> CoA + Acetyl-ACP  (cytosol)
   Genes: BPNJPA_01115 or BPNJPA_01130
   KEGG R01624; MetaNetX MNXR95376

4. Acyl-[acyl-carrier-protein]:malonyl-[acyl-carrier-protein] C-acyltransferase (decarboxylating) (rxn05347_c0), EC 2.3.1.179, 2.3.1.41
   H+ + Malonyl-acyl-carrierprotein- + Acetyl-ACP -> CO2 + Acetoacetyl-ACP + ACP  (cytosol)
   Genes: BPNJPA_01105 or BPNJPA_01115 or BPNJPA_01130
   KEGG R04355; MetaNetX MNXR100912

5. Tetradecanoyl-[acyl-carrier protein]:malonyl-CoA C-acyltransferase(decarboxylating, oxoacyl- and enoyl-reducing) (rxn05323_c0), EC 1.3.1.9
   H+ + NADH + (2E)-Tetradecenoyl-[acp] -> NAD + Myristoyl-ACP  (cytosol)
   Genes: BPNJPA_01115 or BPNJPA_01120
   KEGG R04966; MetaNetX MNXR109255

6. Tetradecanoyl-[acyl-carrier protein]:malonyl-[acyl-carrier-protein] C-acyltransferase (decarboxylating) (rxn05344_c0), EC 2.3.1.179, 2.3.1.41
   H+ + Myristoyl-ACP + Malonyl-acyl-carrierprotein- -> CO2 + 3-oxohexadecanoyl-acp + ACP  (cytosol)
   Genes: BPNJPA_01105 or BPNJPA_01115 or BPNJPA_01130
   KEGG R04968; MetaNetX MNXR109257

7. Dodecanoyl-[acyl-carrier protein]:malonyl-CoA C-acyltransferase(decarboxylating, oxoacyl- and enoyl-reducing) (rxn05324_c0), EC 1.3.1.9
   H+ + NADH + (2E)-Dodecenoyl-[acp] -> NAD + Dodecanoyl-ACP  (cytosol)
   Genes: BPNJPA_01115 or BPNJPA_01120
   KEGG R04724; MetaNetX MNXR109080

8. dodecanoyl-[acyl-carrier-protein]:malonyl-[acyl-carrier-protein] C-acyltransferase (decarboxylating) (rxn05345_c0), EC 2.3.1.179, 2.3.1.41
   H+ + Dodecanoyl-ACP + Malonyl-acyl-carrierprotein- -> CO2 + 3-oxotetradecanoyl-acp + ACP  (cytosol)
   Genes: BPNJPA_01105 or BPNJPA_01115 or BPNJPA_01130
   KEGG R04726; MetaNetX MNXR109082

9. Octanoyl-[acyl-carrier protein]:malonyl-CoA C-acyltransferase(decarboxylating, oxoacyl- and enoyl-reducing) (rxn05325_c0), EC 1.3.1.9
   H+ + NADH + (2E)-Octenoyl-[acp] -> NAD + Octanoyl-ACP  (cytosol)
   Genes: BPNJPA_01115 or BPNJPA_01120
   KEGG R04958; MetaNetX MNXR109249

10. Octanoyl-[acyl-carrier protein]:malonyl-[acyl-carrier-protein] C-acyltransferase (decarboxylating) (rxn05343_c0), EC 2.3.1.179, 2.3.1.41
   H+ + Octanoyl-ACP + Malonyl-acyl-carrierprotein- -> CO2 + 3-oxodecanoyl-acp + ACP  (cytosol)
   Genes: BPNJPA_01105 or BPNJPA_01115 or BPNJPA_01130
   KEGG R04960; MetaNetX MNXR109251

11. Hexanoyl-[acyl-carrier protein]:malonyl-CoA C-acyltransferase(decarboxylating, oxoacyl- and enoyl-reducing) (rxn05326_c0), EC 1.3.1.9
   H+ + NADH + (2E)-Hexenoyl-[acp] -> NAD + Hexanoyl-ACP  (cytosol)
   Genes: BPNJPA_01115 or BPNJPA_01120
   KEGG R04955; MetaNetX MNXR109246

12. hexanoyl-[acyl-carrier protein]:malonyl-[acyl-carrier-protein] C-acyltransferase (decarboxylating) (rxn05350_c0), EC 2.3.1.179, 2.3.1.41
   H+ + Hexanoyl-ACP + Malonyl-acyl-carrierprotein- -> CO2 + 3-oxooctanoyl-acp + ACP  (cytosol)
   Genes: BPNJPA_01105 or BPNJPA_01115 or BPNJPA_01130
   KEGG R04957; MetaNetX MNXR109248

13. Decanoyl-[acyl-carrier protein]:malonyl-CoA C-acyltransferase(decarboxylating, oxoacyl- and enoyl-reducing) (rxn05327_c0), EC 1.3.1.9
   H+ + NADH + (2E)-Decenoyl-[acp] -> NAD + Decanoyl-ACP  (cytosol)
   Genes: BPNJPA_01115 or BPNJPA_01120
   KEGG R04961; MetaNetX MNXR109252

14. Decanoyl-[acyl-carrier protein]:malonyl-[acyl-carrier-protein] C-acyltransferase (decarboxylating) (rxn05348_c0), EC 2.3.1.179, 2.3.1.41
   H+ + Decanoyl-ACP + Malonyl-acyl-carrierprotein- -> CO2 + 3-oxododecanoyl-acp + ACP  (cytosol)
   Genes: BPNJPA_01105 or BPNJPA_01115 or BPNJPA_01130
   KEGG R04963; MetaNetX MNXR109254

15. Hexadecanoyl-[acyl-carrier protein]:malonyl-CoA C-acyltransferase(decarboxylating, oxoacyl- and enoyl-reducing) (rxn05328_c0), EC 1.3.1.9
   H+ + NADH + (2E)-Hexadecenoyl-[acp] -> NAD + hexadecanoyl-acp  (cytosol)
   Genes: BPNJPA_01115 or BPNJPA_01120
   KEGG R04969; MetaNetX MNXR109258

16. acyl-[acyl-carrier-protein]:NAD+ oxidoreductase (rxn05994_c0), EC 1.3.1.9
   H+ + NADH + trans-2,3-Dehydroacyl-[acyl-carrier protein] -> NAD + Acyl-[acyl-carrier protein]  (cytosol)
   Genes: BPNJPA_01120
   KEGG R01403; MetaNetX MNXR106970

17. rxn07579 (rxn07579_c0), EC 1.3.1.9
   H+ + NADH + (2E)-Octadecenoyl-[acp] -> NAD + Stearoyl-[acyl-carrier protein]  (cytosol)
   Genes: BPNJPA_01120
   KEGG R07765; MetaNetX MNXR111353

18. 3-oxoacyl-[acyl-carrier-protein] synthase (n-C12:1) (rxn07997_c0), EC 2.3.1.179, 2.3.1.41
   H+ + Malonyl-acyl-carrierprotein- + cis-dec-3-enoyl-[acyl-carrier protein] -> CO2 + ACP + 3-oxo-cis-dodec-5-enoyl-[acyl-carrier protein]  (cytosol)
   Genes: BPNJPA_01105

19. enoyl-[acyl-carrier-protein] reductase (NADH) (n-C12:1) (rxn08386_c0), EC 1.3.1.9
   H+ + NADH + trans-3-cis-5-dodecenoyl-[acyl-carrier protein] <-> NAD + cis-dodec-5-enoyl-[acyl-carrier protein]  (cytosol)
   Genes: BPNJPA_01120

20. 3-oxoacyl-[acyl-carrier-protein] synthase (n-C14:1) (rxn07998_c0), EC 2.3.1.179, 2.3.1.41
   H+ + Malonyl-acyl-carrierprotein- + cis-dodec-5-enoyl-[acyl-carrier protein] -> CO2 + ACP + 3-oxo-cis-myristol-7-eoyl-[acyl-carrier protein]  (cytosol)
   Genes: BPNJPA_01105

21. enoyl-[acyl-carrier-protein] reductase (NADH) (n-C14:1) (rxn08390_c0), EC 1.3.1.9
   H+ + NADH + trans-3-cis-7-myristoleoyl-[acyl-carrier protein] <-> NAD + Tetradecenoyl-ACP  (cytosol)
   Genes: BPNJPA_01120

22. 3-oxoacyl-[acyl-carrier-protein] synthase (n-C16:1) (rxn08000_c0), EC 2.3.1.179, 2.3.1.41
   H+ + Malonyl-acyl-carrierprotein- + Tetradecenoyl-ACP -> CO2 + ACP + 3-oxo-cis-palm-9-eoyl-[acyl-carrier protein]  (cytosol)
   Genes: BPNJPA_01105

23. trans hexadecenoyl-[acp] reductase (rxn08392_c0), EC 1.3.1.9
   H+ + NADH + (2E)-Hexadecenoyl-[acp] -> NAD + Palmitoyl-ACP  (cytosol)
   Genes: BPNJPA_01120

24. 3-oxoacyl-[acyl-carrier-protein] synthase (n-C18:0) (rxn08001_c0), EC 2.3.1.179, 2.3.1.41
   H+ + Malonyl-acyl-carrierprotein- + Palmitoyl-ACP -> CO2 + ACP + 3-Oxooctadecanoyl-[acyl-carrier protein]  (cytosol)
   Genes: BPNJPA_01105

25. enoyl-[acyl-carrier-protein] reductase (NADH) (n-C16:1) (rxn08394_c0), EC 1.3.1.9
   H+ + NADH + trans-3-cis-9-palmitoleoyl-[acyl-carrier protein] <-> NAD + Hexadecenoyl-ACP  (cytosol)
   Genes: BPNJPA_01120

26. 3-oxoacyl-[acyl-carrier-protein] synthase (n-C18:1) (rxn08002_c0), EC 2.3.1.179, 2.3.1.41
   H+ + Malonyl-acyl-carrierprotein- + Hexadecenoyl-ACP -> CO2 + ACP + 3-oxo-cis-vacc-11-enoyl-[acyl-carrier protein]  (cytosol)
   Genes: BPNJPA_01105

27. enoyl-[acyl-carrier-protein] reductase (NADH) (n-C18:1) (rxn08398_c0), EC 1.3.1.9
   H+ + NADH + trans-3-cis-11-vacceoyl-[acyl-carrier protein] <-> NAD + Octadecenoyl-ACP  (cytosol)
   Genes: BPNJPA_01120

28. beta-ketoacyl-ACP synthase (2) (rxn08766_c0), EC 2.3.1.180
   H+ + Acetyl-CoA + Malonyl-acyl-carrierprotein- -> CO2 + CoA + Acetoacetyl-ACP  (cytosol)
   Genes: BPNJPA_01130
   KEGG R10707; MetaNetX MNXR100913

29. b-ketoacyl synthetase (Iso-C14:0) (rxn13667_c0), EC 2.3.1.179, 2.3.1.41
   12 H+ + 8 NADPH + 4 Malonyl-acyl-carrierprotein- + Iso-C6:0 ACP -> 4 CO2 + 4 H2O + 8 NADP + 4 ACP + Iso-C14:0 ACP  (cytosol)
   Genes: BPNJPA_01105

30. b-ketoacyl synthetase (Iso-C15:0) (rxn13668_c0), EC 2.3.1.179, 2.3.1.41
   12 H+ + 8 NADPH + 4 Malonyl-acyl-carrierprotein- + Iso-C7:0 ACP -> 4 CO2 + 4 H2O + 8 NADP + 4 ACP + iso-C15:0 ACP  (cytosol)
   Genes: BPNJPA_01105

31. b-ketoacyl synthetase (C15:0) (rxn13669_c0), EC 2.3.1.179, 2.3.1.41
   15 H+ + 10 NADPH + 5 Malonyl-acyl-carrierprotein- + Fatty Acid (n-C5:0 ACP) -> 5 CO2 + 5 H2O + 10 NADP + 5 ACP + pentadecanoyl-ACP (n-C15:0ACP)  (cytosol)
   Genes: BPNJPA_01105

32. b-ketoacyl synthetase (Iso-C16:0) (rxn13671_c0), EC 2.3.1.179, 2.3.1.41
   15 H+ + 10 NADPH + 5 Malonyl-acyl-carrierprotein- + Iso-C6:0 ACP -> 5 CO2 + 5 H2O + 10 NADP + 5 ACP + Iso-C16:0 ACP  (cytosol)
   Genes: BPNJPA_01105

33. b-ketoacyl synthetase (C17:0) (rxn13673_c0), EC 2.3.1.179, 2.3.1.41
   18 H+ + 12 NADPH + 6 Malonyl-acyl-carrierprotein- + Fatty Acid (n-C5:0 ACP) -> 6 CO2 + 6 H2O + 12 NADP + 6 ACP + heptadecanoyl-ACP (n-C17:0ACP)  (cytosol)
   Genes: BPNJPA_01105

34. MALONYL-ACPDECARBOX-RXN (rxn27984_c0), EC 2.3.1.179, 2.3.1.41
   H+ + Malonyl-acyl-carrierprotein- -> CO2 + Acetyl-ACP  (cytosol)
   Genes: BPNJPA_01105

Genes: BPNJPA_01115, BPNJPA_01120, BPNJPA_01105, BPNJPA_01130